Path2Models BMID000000141211: Limonene and pinene degradation
Organism: Staphylococcus lugdunensis (strain HKU09-01)
2 reactions and 3 genes.
The model assigns no subsystems; reactions are grouped by the KEGG pathway of their KEGG reaction, so a group may be only a fragment of its pathway. Arrows are two-way because the pipeline did not curate directions.

- H2O + alpha-pinene oxide + NAD(+) ⇌ H(+) + NADH(2-) + dioxygen + alpha-pinene in the intracellular. alpha-Pinene monooxygenase (EC 1.14.13.-), encoded by SLGD_00348.
- H2O + perillyl aldehyde + NAD(+) ⇌ 2 H(+) + NADH(2-) + perillate in the intracellular. Aldehyde:NAD+ oxidoreductase (EC 1.2.1.3), encoded by SLGD_00902 or SLGD_01007.

Genes: SLGD_00348, SLGD_00902, SLGD_01007